Genome-scale model of Yarrowia lipolytica W29 (yhong075-sketch/iyali26_gem): Histidine metabolism
Organism: Yarrowia lipolytica
10 reactions and 8 genes.

1. ATP phosphoribosyltransferase, EC 2.4.2.17
   ATP + PRPP → diphosphate + 5-phosphoribosyl-ATP + H+_p+1  (cytoplasm)
   Genes: COBRAProtein191 [YALI1C06626g]

2. histidinol-phosphatase, EC 3.1.3.15
   H2O + L-histidinol phosphate + H+_p+1 → phosphate + L-histidinol  (cytoplasm)
   Genes: YALI1_E05963g [YALI1E05963g]

3. histidinol dehydrogenase, EC 1.1.1.23
   H2O + 2 NAD + L-histidinol → 2 NADH + L-histidine + H+_p+1  (cytoplasm)
   Genes: COBRAProtein416 [YALI1A15879g]

4. histidinol-phosphate transaminase, EC 2.6.1.9
   L-glutamate + 3-(imidazol-4-yl)-2-oxopropyl dihydrogen phosphate + 2 H+_p+1 → 2-oxoglutarate + L-histidinol phosphate  (cytoplasm)
   Genes: COBRAProtein418 [YALI1E01793g]

5. Imidazole-glycerol-3-phosphate synthase, EC 2.4.2.-, 3.5.1.2
   5-[(5-phospho-1-deoxy-D-ribulos-1-ylamino)methylideneamino]-1-(5-phospho-D-ribosyl)imidazole-4-carboxamide + L-glutamine + 2 H+_p+1 → L-glutamate + AICAR + D-erythro-1-(imidazol-4-yl)glycerol 3-phosphate  (cytoplasm)
   Genes: YALI1_C09467g [YALI1C09467g]

6. imidazoleglycerol-phosphate dehydratase, EC 4.2.1.19
   D-erythro-1-(imidazol-4-yl)glycerol 3-phosphate → H2O + 3-(imidazol-4-yl)-2-oxopropyl dihydrogen phosphate + 2 H+_p+1  (cytoplasm)
   Genes: YALI1_E40305g [YALI1E40305g]

7. phosphoribosyl-ATP pyrophosphatase, EC 3.6.1.31
   H2O + 5-phosphoribosyl-ATP + 6 H+_p+1 → diphosphate + 1-(5-phosphoribosyl)-5'-AMP  (cytoplasm)
   Genes: COBRAProtein416 [YALI1A15879g]

8. phosphoribosyl-AMP cyclohydrolase, EC 3.5.4.19
   H2O + 1-(5-phosphoribosyl)-5'-AMP → 1-(5-phospho-D-ribosyl)-5-[(5-phospho-D-ribosylamino)methylideneamino]imidazole-4-carboxamide + 4 H+_p+1  (cytoplasm)
   Genes: COBRAProtein416 [YALI1A15879g]

9. 1-(5-phosphoribosyl)-5-[(5-phosphoribosylamino)methylideneamino)imidazole-4-carboxamide isomerase, EC 5.3.1.16
   1-(5-phospho-D-ribosyl)-5-[(5-phospho-D-ribosylamino)methylideneamino]imidazole-4-carboxamide → 5-[(5-phospho-1-deoxy-D-ribulos-1-ylamino)methylideneamino]-1-(5-phospho-D-ribosyl)imidazole-4-carboxamide  (cytoplasm)
   Genes: COBRAProtein7 [YALI1F07827g]

10. hnRNP arginine N-methyltransferase, EC 2.1.1.-
   S-adenosyl-L-methionine + L-histidine → S-adenosyl-L-homocysteine + N(pros)-methyl-L-histidine + H+_p+1  (cytoplasm)
   Genes: YALI1_E21983g [YALI1E21983g]